One subsystem of AGORA2 Plesiomonas shigelloides 302 73, a genome-scale metabolic model of Plesiomonas shigelloides 302 73, version 2.01: 15 reactions and 14 genes.
Reactions are grouped by the subsystem they have in other AGORA2 strains.

reaction | equation | compartment | EC | gene rule | PMID
ATP phosphoribosyltransferase | ATP + 5-Phospho-alpha-D-ribose 1-diphosphate -> Diphosphate + 1-(5-Phosphoribosyl)-ATP | cytoplasm | 2.4.2.17 | 1315976.3.2437_1.peg | -
phosphoribosyl-ATP pyrophosphatase | H2O + 1-(5-Phosphoribosyl)-ATP -> H+ + Diphosphate + 1-(5-Phosphoribosyl)-AMP | cytoplasm | 3.6.1.31 | 1315976.3.2444_5_4.peg | -
phosphoribosyl-AMP cyclohydrolase | H2O + 1-(5-Phosphoribosyl)-AMP -> 1-(5-Phosphoribosyl)-5-[(5-phosphoribosylamino)methylideneamino]imidazole-4-carboxamide | cytoplasm | 3.5.4.19 | 1315976.3.2444_5_4.peg | -
1-(5-phosphoribosyl)-5-[(5-phosphoribosylamino)methylideneamino)imidazole-4-carboxamide isomerase | 1-(5-Phosphoribosyl)-5-[(5-phosphoribosylamino)methylideneamino]imidazole-4-carboxamide <-> 5-[(5-phospho-1-deoxyribulos-1-ylamino)methylideneamino]-1-(5-phosphoribosyl)imidazole-4-carboxamide | cytoplasm | 5.3.1.16 | 1315976.3.2442_6.peg | -
Imidazole-glycerol-3-phosphate synthase | L-glutamine + 5-[(5-phospho-1-deoxyribulos-1-ylamino)methylideneamino]-1-(5-phosphoribosyl)imidazole-4-carboxamide -> 5-Amino-1-(5-Phospho-D-ribosyl)imidazole-4-carboxamide + D-erythro-1-(Imidazol-4-yl)glycerol 3-phosphate + L-glutamate + H+ | cytoplasm | 2.4.2.- | 1315976.3.2441_7.peg | -
imidazoleglycerol-phosphate dehydratase | D-erythro-1-(Imidazol-4-yl)glycerol 3-phosphate -> H2O + 3-(Imidazol-4-yl)-2-oxopropyl phosphate | cytoplasm | 4.2.1.19 | 1315976.3.2440_11_8.peg | -
Histidinol-phosphate aminotransferase (EC 2.6.1.9) | 2-Oxoglutarate + L-Histidinol phosphate <-> L-glutamate + 3-(Imidazol-4-yl)-2-oxopropyl phosphate | cytoplasm | 2.6.1.9 | 1315976.3.2439_9.peg | -
histidinol-phosphatase | H2O + L-Histidinol phosphate -> L-Histidinol + phosphate | cytoplasm | 3.1.3.15 | 1315976.3.2440_11_8.peg | -
histidinol dehydrogenase | H2O + L-Histidinol + 2 NAD+ -> 3 H+ + L-histidine + 2 NADH | cytoplasm | 1.1.1.23 | 1315976.3.2438_15.peg | -
Histidine Decarboxylase | H+ + L-histidine -> CO2 + Histamine | cytoplasm | 4.1.1.22, 4.1.1.28 | g.31988.CDS.2807 or g.31988.CDS.3225 or g.31988.CDS.3157 | -
L-histidinol:NAD+ oxidoreductase | L-Histidinol + NAD+ <-> H+ + L-Histidinal + NADH | cytoplasm | - | g.31988.CDS.2327 or g.31988.CDS.2327 | -
L-histidinal:NAD+ oxidoreductase | H2O + L-Histidinal + NAD+ -> 2 H+ + L-histidine + NADH | cytoplasm | - | g.31988.CDS.2327 or g.31988.CDS.2327 | -
Imidazole Acetaldeyde Dehydrogenase | H2O + imidazole-4-acetaldehyde + NAD+ -> 2 H+ + imidazol-4-ylacetate + NADH | cytoplasm | 1.2.1.3 | g.31988.CDS.2399 | -
Imidazolonepropionase | 4-Imidazolone-5-propanoate + H2O -> N-Formimidoyl-L-glutamate + H+ | cytoplasm | 3.5.2.7 | g.31988.CDS.1804 | -
formimidoylglutamase | N-Formimidoyl-L-glutamate + H2O + H+ -> Formamide + L-glutamate | cytoplasm | 3.5.3.8 | g.31988.CDS.2967 | -

Subsystem: Histidine metabolism